A KEGG organism pathway
Organism: Bacteroides sp. CACC 737 (Prokaryotes > Bacteria > Bacteroidota > Bacteroides)
Derived from the reference map by orthology, which does not show that the pathway is active here.
Only part of this genome's gene assignments is listed here.

[Reactions]
* Sulfate => Adenylyl sulfate. ATP + Sulfate <=> Diphosphate + Adenylyl sulfate (R00529, EC 2.7.7.4). Catalysed by sulfate adenylyltransferase subunit 1: cysN (H1A11_03890); sulfate adenylyltransferase subunit 2: cysD (H1A11_03885).
* Adenylyl sulfate => 3'-Phosphoadenylyl sulfate. ATP + Adenylyl sulfate <=> ADP + 3'-Phosphoadenylyl sulfate (R00509, EC 2.7.1.25). Catalysed by adenylylsulfate kinase: cysC (H1A11_03880).
* Hydrogen sulfide => L-Cysteine. O-Acetyl-L-serine + Hydrogen sulfide <=> L-Cysteine + Acetate (R00897, EC 2.5.1.47). Catalysed by cysteine synthase: cysK (H1A11_01785), cysK (H1A11_15260).

This pathway is Sulfur cycle - Bacteroides sp. CACC 737.
KEGG pathway bace01320
Class: Pathway map

[Modules complete in this genome]
* Cysteine biosynthesis, serine => cysteine (M00021)
